One subsystem of allOutput (diCenzo-GC/S_meliloti_pSymA_swapping), a genome-scale metabolic model of an organism or community that the file does not name: 16 reactions and 40 genes.
The model file names no subsystems; reactions are grouped by the subsystem or pathway that their identifiers have in BiGG, VMH, KEGG or MetaCyc, so a group may be only a fragment of its pathway.

reaction | equation | compartment | EC | gene rule | PMID
L-Aspartic acid:oxygen oxidoreductase (deaminating) | H2O + O2 + L-Aspartate → H2O2 + NH3 + Oxaloacetate | cytosol | 1.4.3.16, 1.4.3.2 | smc02599 or (smc02599) | -
L-Aspartate:2-oxoglutarate aminotransferase | 2-Oxoglutarate + L-Aspartate ⇌ L-Glutamate + Oxaloacetate | cytosol | 2.6.1.1 | (smc04326 or smc01578 or smc00294 or smc00387 or smc02262 or Annotated_BL225C.CDS.13334 or smc01969 or smc04386) or ((smc04326 or smc01578 or smc00294 or smc00387 or smc02262 or smc01969 or smc04386) or (Annotated_BL225C.CDS.12093 or Annotated_BL225C.CDS.11462 or Annotated_BL225C.CDS.11393)) | -
L-Glutamate:NADP+ oxidoreductase (transaminating) | NADP + 2 L-Glutamate ⇌ NADPH + H+ + L-Glutamine + 2-Oxoglutarate | cytosol | 1.4.1.13 | ((smc04026 or smc01814) and smc04028) or (((smc04026 or smc01814) and smc04028)) | -
L-Glutamate:NAD+ oxidoreductase (deaminating) | NAD + H2O + L-Glutamate ⇌ NADH + H+ + NH3 + 2-Oxoglutarate | cytosol | 1.4.1.2, 1.4.1.3, 1.4.1.4 | smc04085 or (smc04085) | -
L-Glutamate:NADP+ oxidoreductase (deaminating) | NADP + H2O + L-Glutamate ⇌ NADPH + H+ + NH3 + 2-Oxoglutarate | cytosol | 1.4.1.3, 1.4.1.4 | Annotated_BL225C.CDS.11061 | -
4-Aminobutanoate:2-oxoglutarate aminotransferase | 2-Oxoglutarate + GABA ⇌ L-Glutamate + 4-Oxobutanoate | cytosol | 2.6.1.19 | Annotated_BL225C.CDS.12538 or Annotated_BL225C.CDS.12964 | -
L-Glutamate:ammonia ligase (ADP-forming) | NH3 + ATP + L-Glutamate → H+ + Phosphate + ADP + L-Glutamine | cytosol | 6.3.1.2 | (smc00948 or Annotated_BL225C.CDS.13497 or smc00762 or smc01594 or smc02352) or ((smc00948 or smc00762 or smc01594 or smc02352)) | -
L-Glutamine amidohydrolase | H2O + L-Glutamine → NH3 + L-Glutamate | cytosol | 3.5.1.2, 3.5.1.38, 6.3.5.4 | smc00486 or (smc00486) | -
L-1-Pyrroline-5-carboxylate:NAD+ oxidoreductase | NAD + 2 H2O + 1-Pyrroline-5-carboxylate ⇌ NADH + H+ + L-Glutamate | cytosol | 1.5.1.12 | smc02181 or (smc02181) | -
L-Glutamine:D-fructose-6-phosphate aminotransferase (hexose | L-Glutamine + D-fructose-6-phosphate ⇌ L-Glutamate + D-Glucosamine phosphate | cytosol | 2.6.1.16 | (smc00231) or ((Annotated_BL225C.CDS.11579)) | -
L-aspartate:L-glutamine amido-ligase (AMP-forming) | H2O + ATP + L-Glutamine + L-Aspartate → PPi + L-Glutamate + AMP + L-Asparagine | cytosol | 6.3.5.4 | Annotated_BL225C.CDS.13575 | -
Succinate-semialdehyde:NADP+ oxidoreductase | NADP + H2O + 4-Oxobutanoate → NADPH + 2 H+ + Succinate | cytosol | 1.2.1.16, 1.2.1.79 | (Annotated_BL225C.CDS.11079 or Annotated_BL225C.CDS.12539 or Annotated_BL225C.CDS.11520 or smc02780 or Annotated_BL225C.CDS.12963 or Annotated_BL225C.CDS.10620) or (smc02780) | -
L-Alanine:glyoxylate aminotransferase | Glyoxalate + L-Alanine ⇌ Pyruvate + Glycine | cytosol | 2.6.1.44 | Annotated_BL225C.CDS.11832 and Annotated_BL225C.CDS.11832 | -
L-Alanine:NAD+ oxidoreductase (deaminating) | NAD + H2O + L-Alanine ⇌ NADH + H+ + Pyruvate + NH3 | cytosol | 1.4.1.1 | smc01169 or (smc01169) | -
L-Citrulline:L-aspartate ligase (AMP-forming) | ATP + L-Aspartate + Citrulline ⇌ PPi + AMP + L-Argininosuccinate | cytosol | 6.3.4.5 | smc03826 or (smc03826) | -
N-(L-Argininosuccinate) arginie-lyase | L-Argininosuccinate ⇌ Fumarate + L-Arginine | cytosol | 4.3.2.1 | (smc00725 or Annotated_BL225C.CDS.12712) or ((smc00725)) | -

Subsystem: Alanine, aspartate and glutamate metabolism